iHol (Cecilio8422/iHol_GSMM): PWY2T-2575
Organism: an organism or community that the file does not name
3 reactions and 5 genes.

reaction | equation | compartment | EC | gene rule | PMID
RXN-9644 | ATP + CoA + oleate -> AMP + oleoyl-CoA + diphosphate | cytosol | 6.2.1.3 | Rhimi1_1_238280 or Rhimi1_1_95264 | -
RXN-9601 | NADH + oleoyl-CoA + oxygen + H+ -> linoleoyl-CoA + NAD+ + 2 H2O | cytosol | 1.14.19.6 | Rhimi1_1_55601 | -
LINOLEOYL-RXN | linoleoyl-CoA + H2O -> CoA + linoleate + H+ | cytosol | 3.1.2.- | Rhimi1_1_279310 and Rhimi1_1_232380 | -

Genes: Rhimi1_1_238280, Rhimi1_1_95264, Rhimi1_1_55601, Rhimi1_1_279310, Rhimi1_1_232380